One subsystem of L_lactis_NZ9000 (DriesClose/Validation-PaRMMoSaHN), a genome-scale metabolic model of an organism or community that the file does not name: 4 reactions and 3 genes.

1. L-methionine methanethiol-lyase (deaminating;2-oxobutanoate-forming), EC 4.4.1.11
   H2O + L-Methionine => NH3 + MTTL + 2-Oxobutyrate  (cytosol)
   Genes: KDHFCO_00490 or KDHFCO_09215 or KDHFCO_11355

2. Selenomethionine methanethiol-lyase (deaminating), EC 4.4.1.1, 4.2.1.15
   H2O + Selenomethionine <=> NH3 + 2-Oxobutyrate + Methaneselenol  (cytosol)
   Genes: KDHFCO_00490 or KDHFCO_09215 or KDHFCO_11355

3. L-methionine methanethiol-lyase, EC 4.4.1.11
   L-Methionine <=> MTTL + 2-Aminobut-2-enoate  (cytosol)
   Genes: KDHFCO_00490 or KDHFCO_09215 or KDHFCO_11355

4. 2-Aminobut-2-enoate aminohydrolase (spontaneous), EC 4.4.1.1, 4.2.1.15
   H2O + 2-Aminobut-2-enoate => NH3 + 2-Oxobutyrate  (cytosol)
   Genes: KDHFCO_00490 or KDHFCO_09215 or KDHFCO_11355

Subsystem: L-methionine degradation II